Purine metabolism in Gardnerella vaginalis
Subsystem of 2702.177 (emmamglass/bacterialvaginosis_interactions), a genome-scale metabolic model of Gardnerella vaginalis. It holds 61 reactions and 52 genes.
The model file names no subsystems; reactions are grouped by the subsystem or pathway that their identifiers have in BiGG, VMH, KEGG or MetaCyc, so a group may be only a fragment of its pathway.
Identifiers like noy:EXE57_16890 are KEGG genes, often of other species, which seem to stand in for this genome's matching genes.

1. APS:ATP adenylyltransferase, EC 2.7.7.53
   ATP + APS → Sulfate + AppppA + H+  (cytosol)
   Genes: noy:EXE57_16890

2. P1,P4-Bis(5'-Adenosyl)-Tetraphosphate Adenylohydrolase, EC 3.6.1.17, 3.6.1.61
   H2O + AppppA ⇌ ATP + AMP + H+  (cytosol)
   Genes: pas:Pars_2202 or ruk:A4V00_00475

3. ADP:ATP adenylyltransferase, EC 2.7.7.53
   ADP + ATP → Phosphate + H+ + AppppA  (cytosol)
   Genes: noy:EXE57_16890

4. Sulfate Adenylyltransferase, EC 2.7.7.4
   PPi + APS → ATP + Sulfate  (cytosol)
   Genes: rpd:RPD_1153 or abq:ABAZ39_06030 or gak:X907_0578 or rpe:RPE_1761 or pmob:HG718_01310

5. Adenylylsulfate Kinase, EC 2.7.1.25
   ATP + APS ⇌ 3-phosphoadenylylsulfate + ADP + H+  (cytosol)
   Genes: rpd:RPD_1153 or abq:ABAZ39_06030 or gak:X907_0578 or rpe:RPE_1761 or pmob:HG718_01310

6. 3.6.4.9-RXN, EC 3.6.1.15, 3.6.1.3, 3.6.1.5
   H2O + ATP → ADP + Phosphate + H+  (cytosol)
   Genes: cki:Calkr_2296 or saf:SULAZ_1426 or sta:STHERM_c14920

7. 2'-Deoxyinosine-5'-triphosphate pyrophosphohydrolase, EC 3.6.1.-, 3.6.1.19
   dITP + H2O → dIMP + PPi + 2 H+  (cytosol)
   Genes: cst:CLOST_0588 or gva:HMPREF0424_0340

8. GTP diphosphohydrolase (diphosphate-forming), EC 3.6.1.19, 3.6.1.8
   GTP + H2O → GMP + PPi + 2 H+  (cytosol)
   Genes: cst:CLOST_0588 or gva:HMPREF0424_0340

9. 5'-AMP nucleotidase, EC 3.1.3.5
   H2O + GMP ⇌ Phosphate + Guanosine  (cytosol)
   Genes: bana:BARAN1_0251

10. Guanosine ribohydrolase, EC 3.2.2.1
   Guanosine + H2O ⇌ Guanine + beta-D-Ribofuranose  (cytosol)
   Genes: gva:HMPREF0424_0577 or gvg:HMPREF0421_21146 or gva:HMPREF0424_1044

11. Guanine Deaminase, EC 3.5.4.3
   Guanine + H2O + H+ → XAN + NH3  (cytosol)
   Genes: rru:Rru_A0650

12. RXN0-363, EC 3.2.2.1, 3.2.2.8
   Xanthosine + H2O ⇌ D-Ribose + XAN  (cytosol)
   Genes: gva:HMPREF0424_0577 or gvg:HMPREF0421_21146 or gva:HMPREF0424_1044

13. Xmp:Pyrophosphate Phosphoribosyltransferase, EC 2.4.2.22, 2.4.2.8
   PRPP + XAN → PPi + H+ + XMP  (cytosol)
   Genes: gva:HMPREF0424_0364 or gva:HMPREF0424_1133

14. IMP dehydrogenase, EC 1.1.1.205
   H2O + NAD + IMP ⇌ NADH + H+ + XMP  (cytosol)
   Genes: gva:HMPREF0424_1082 or gva:HMPREF0424_0814

15. Xanthosine 5'-Phosphate Phosphohydrolase, EC 3.1.3.5
   H2O + XMP → Phosphate + Xanthosine  (cytosol)
   Genes: bana:BARAN1_0251

16. Gmp Synthetase, EC 6.3.4.1, 6.3.5.2
   ATP + NH3 + XMP → PPi + AMP + 3 H+ + GMP  (cytosol)
   Genes: gva:HMPREF0424_0626

17. Guanylate Kinase, EC 2.7.4.8
   ATP + H+ + GMP ⇌ ADP + GDP  (cytosol)
   Genes: gva:HMPREF0424_0915

18. GMP synthase, EC 6.3.5.2
   H2O + ATP + L-Glutamine + XMP → PPi + AMP + L-Glutamate + 3 H+ + GMP  (cytosol)
   Genes: gva:HMPREF0424_0626

19. Diphosphate 5-Phospho-Alpha-D-Ribosyltransferase, EC 2.4.2.22, 2.4.2.7, 2.4.2.8
   PRPP + Guanine → PPi + H+ + GMP  (cytosol)
   Genes: gva:HMPREF0424_0834 or gva:HMPREF0424_0364 or syf:Synpcc7942_2454 or gva:HMPREF0424_1133

20. Inosinase, EC 3.2.2.1, 3.2.2.2
   Inosine + H2O ⇌ HYXN + beta-D-Ribofuranose  (cytosol)
   Genes: gva:HMPREF0424_0577 or gvg:HMPREF0421_21146 or gva:HMPREF0424_1044

21. Hypoxanthine Phosphoribosyltransferase, EC 2.4.2.8
   PRPP + HYXN → PPi + H+ + IMP  (cytosol)
   Genes: gva:HMPREF0424_1133

22. ADENYLOSUCCINATE-SYNTHASE-RXN, EC 6.3.4.4
   L-Aspartate + GTP + IMP → GDP + Adenylosuccinate + Phosphate + 2 H+  (cytosol)
   Genes: gva:HMPREF0424_0115

23. 6-N-(1,2-dicarboxyethyl)AMP AMP-lyase, EC 4.3.2.2
   Adenylosuccinate ⇌ AMP + Fumarate  (cytosol)
   Genes: gva:HMPREF0424_0707

24. 6-N-(1,2-Dicarboxyethyl)Amp Amp-Lyase, EC 4.3.2.2
   SAICAR ⇌ Fumarate + AICAR  (cytosol)
   Genes: gva:HMPREF0424_0707

25. 10-Formyltetrahydrofolate:5'-phosphoribosyl-5-amino-4-, EC 2.1.2.3
   10-Formyltetrahydrofolate + AICAR ⇌ FAICAR + Tetrahydrofolate  (cytosol)
   Genes: gva:HMPREF0424_0832

26. Phosphoribosylglycinamide Formyltransferase, EC 2.1.2.2
   10-Formyltetrahydrofolate + GAR ⇌ H+ + Tetrahydrofolate + N-Formyl-GAR  (cytosol)
   Genes: gva:HMPREF0424_1029

27. Phosphoribosylformylglycinamidine Synthase, EC 6.3.5.3
   H2O + ATP + L-Glutamine + N-Formyl-GAR → ADP + Phosphate + L-Glutamate + H+ + 5'-Phosphoribosylformylglycinamidine  (cytosol)
   Genes: gva:HMPREF0424_1031

28. Phosphoribosylformylglycinamidine Cyclo-Ligase, EC 6.3.3.1
   5'-Phosphoribosylformylglycinamidine + ATP ⇌ ADP + Phosphate + H+ + AIR  (cytosol)
   Genes: gva:HMPREF0424_1033

29. 5-Amino-1-(5-Phospho-D-Ribosyl)Imidazole:Carbon-Dioxide Ligase (Adp-Forming), EC 6.3.4.18
   AIR + ATP + H2CO3 → 5-phosphoribosyl-5-carboxyaminoimidazole + ADP + Phosphate + 2 H+  (cytosol)
   Genes: gva:HMPREF0424_1039

30. IMP 1,2-hydrolase (decyclizing), EC 2.1.2.3, 3.5.4.10
   FAICAR → H2O + IMP  (cytosol)
   Genes: gva:HMPREF0424_0832

31. 5'-AMP nucleotidase, EC 3.1.3.5, 3.1.3.99
   H2O + IMP ⇌ Phosphate + Inosine  (cytosol)
   Genes: bana:BARAN1_0251

32. N-Ribosyladenine Ribohydrolase, EC 3.2.2.1, 3.2.2.7
   Adenosine + H2O ⇌ Adenine + beta-D-Ribofuranose  (cytosol)
   Genes: gva:HMPREF0424_0577 or gvg:HMPREF0421_21146 or gva:HMPREF0424_1044

33. ADENPRIBOSYLTRAN-RXN, EC 2.4.2.7, 2.4.2.8
   PRPP + Adenine → PPi + AMP + H+  (cytosol)
   Genes: gva:HMPREF0424_0834 or syf:Synpcc7942_2454 or gva:HMPREF0424_1133

34. Amp Phosphoribohydrolase, EC 3.2.2.4
   H2O + AMP ⇌ alpha-D-Ribose 5-phosphate + Adenine  (cytosol)
   Genes: prag:EKN56_03970

35. Inosine 5'-triphosphate pyrophosphohydrolase, EC 3.6.1.-, 3.6.1.19, 3.6.1.8
   ITP + H2O → IMP + PPi + 2 H+  (cytosol)
   Genes: cst:CLOST_0588 or gva:HMPREF0424_0340

36. 2'-Deoxyguanosine 5'-diphosphate:oxidized-thioredoxin, EC 1.17.4.1
   GDP + trdrd ⇌ dGDP + H2O + trdox  (cytosol)
   Genes: jpo:G7058_09485 or gva:HMPREF0424_0176 or kcr:Kcr_0134 or gvh:HMPREF9231_0189

37. dATP:pyruvate O2-phosphotransferase, EC 2.7.1.40
   Phosphoenolpyruvate + H+ + dGDP ⇌ Pyruvate + dGTP  (cytosol)
   Genes: gva:HMPREF0424_0607

38. GTP:pyruvate 2-O-phosphotransferase, EC 2.7.1.40
   GDP + Phosphoenolpyruvate + H+ ⇌ Pyruvate + GTP  (cytosol)
   Genes: gva:HMPREF0424_0607

39. dATP:pyruvate 2-O-phosphotransferase, EC 2.7.1.40
   Phosphoenolpyruvate + H+ + dADP ⇌ dATP + Pyruvate  (cytosol)
   Genes: gva:HMPREF0424_0607

40. 2'-Deoxyguanosine 5'-triphosphate diphosphohydrolase, EC 3.6.1.-, 3.6.1.19
   dGTP + H2O → dGMP + PPi + 2 H+  (cytosol)
   Genes: cst:CLOST_0588 or gva:HMPREF0424_0340

41. 2'-Deoxyguanosine 5'-monophosphate phosphohydrolase, EC 3.1.3.5
   H2O + dGMP → Deoxyguanosine + Phosphate  (cytosol)
   Genes: bana:BARAN1_0251

42. dGTP triphosphohydrolase, EC 3.1.5.1
   H2O + dGTP ⇌ Triphosphate + Deoxyguanosine + H+  (cytosol)
   Genes: gva:HMPREF0424_1051

43. Dgmp Phosphotransferase, EC 2.7.4.12, 2.7.4.8
   ATP + H+ + dGMP ⇌ ADP + dGDP  (cytosol)
   Genes: gva:HMPREF0424_0915

44. 2'-Deoxyadenosine 5'-diphosphate:oxidized-thioredoxin, EC 1.17.4.1
   ADP + trdrd ⇌ dADP + H2O + trdox  (cytosol)
   Genes: jpo:G7058_09485 or gva:HMPREF0424_0176 or kcr:Kcr_0134 or gvh:HMPREF9231_0189

45. Atp:Damp Phosphotransferase, EC 2.7.4.11, 2.7.4.3
   dAMP + ATP + H+ ⇌ ADP + dADP  (cytosol)
   Genes: gva:HMPREF0424_0272

46. Gtp Diphosphokinase, EC 2.7.6.5
   ATP + GTP ⇌ Guanosine 5'-triphosphate,3'-diphosphate + AMP + 2 H+  (cytosol)
   Genes: gva:HMPREF0424_0704 or gva:HMPREF0424_1091

47. Guanosine-5'-Triphosphate,3'-Diphosphate Pyrophosphatase, EC 3.6.1.11, 3.6.1.40
   H2O + Guanosine 5'-triphosphate,3'-diphosphate → Phosphate + H+ + Guanosine 3',5'-bis(diphosphate)  (cytosol)
   Genes: gva:HMPREF0424_0667

48. Guanosine-3',5'-bis(diphosphate) 3'-pyrophosphohydrolase, EC 3.1.7.2
   Guanosine 3',5'-bis(diphosphate) + H2O → PPi + GDP  (cytosol)
   Genes: gva:HMPREF0424_0704

49. Glutamine Ribosylpyrophosphate 5-Phosphate Amidotransferase, EC 2.4.2.14
   H2O + L-Glutamine + PRPP → 5-Phosphoribosylamine + PPi + L-Glutamate + H+  (cytosol)
   Genes: gva:HMPREF0424_1032

50. Phosphoribosylglycinamide Synthetase, EC 6.3.4.13
   ATP + Glycine + 5-Phosphoribosylamine → ADP + Phosphate + H+ + GAR  (cytosol)
   Genes: gva:HMPREF0424_1034

51. Adenylokinase, EC 2.7.4.3
   ATP + AMP + H+ ⇌ 2 ADP  (cytosol)
   Genes: gva:HMPREF0424_0272

52. Adenylate Cyclase, Nucleus, EC 4.6.1.1
   ATP → cAMP + PPi + H+  (cytosol)
   Genes: same:SAMCFNEI73_pA0217 or aba:Acid345_2395 or arp:NIES39_A07050 or ter:Tery_3412

53. Guanylate Cyclase, Nucleus, EC 4.6.1.1, 4.6.1.2
   GTP → cGMP + PPi + H+  (cytosol)
   Genes: same:SAMCFNEI73_pA0217 or aba:Acid345_2395 or arp:NIES39_A07050 or ter:Tery_3412

54. 1-(5'-Phosphoribosyl)-5-Amino-4-Imidazolecarboxamide:Pyrophosphate Phosphoribosyltransferase, EC 2.4.2.7
   5-Amino-4-imidazolecarboxyamide + PRPP → AICAR + PPi + H+  (cytosol)
   Genes: gva:HMPREF0424_0834 or syf:Synpcc7942_2454

55. Phosphoribosylaminoimidazole-Succinocarboxamide Synthetase, EC 6.3.2.6
   5'-Phosphoribosyl-4-carboxy-5-aminoimidazole + ATP + L-Aspartate → SAICAR + ADP + Phosphate + 2 H+  (cytosol)
   Genes: gva:HMPREF0424_1030

56. P1,P4-Bis(5'-nucleosyl)-tetraphosphate nucleotidohydrolase, EC 3.6.1.17
   XppppX + H2O → H+ + XMP + XTP  (cytosol)
   Genes: pas:Pars_2202 or ruk:A4V00_00475

57. XTP pyrophosphohydrolase, EC 3.6.1.-, 3.6.1.19, 3.6.1.66
   XTP + H2O → XMP + PPi + 2 H+  (cytosol)
   Genes: cst:CLOST_0588 or gva:HMPREF0424_0340

58. Bis(5'-Nucleosyl)-Tetraphosphatase (Asymmetrical), EC 3.6.1.17
   GppppG + H2O → GTP + H+ + GMP  (cytosol)
   Genes: pas:Pars_2202 or ruk:A4V00_00475

59. 5'-Nucleotidase, EC 3.1.3.5
   H2O + AMP → Phosphate + Adenosine  (cytosol)
   Genes: bana:BARAN1_0251

60. 2'-Deoxyadenosine 5'-monophosphate phosphohydrolase, EC 3.1.3.5
   H2O + dAMP → Deoxyadenosine + Phosphate  (cytosol)
   Genes: bana:BARAN1_0251

61. 5-carboxyamino-1-(5-phospho-D-ribosyl)imidazole carboxymutase, EC 5.4.99.18
   5'-Phosphoribosyl-4-carboxy-5-aminoimidazole → H+ + 5-phosphoribosyl-5-carboxyaminoimidazole  (cytosol)
   Genes: gva:HMPREF0424_1038